Mergem of draft translated to metanetx (mergem v1.1.0) (natJimenez/eukaryo_methods): ceramide de novo biosynthesis
Organism: an organism or community that the file does not name
4 reactions and 16 genes.
The model file names no subsystems; reactions are grouped by the subsystem or pathway that their identifiers have in BiGG, VMH, KEGG or MetaCyc, so a group may be only a fragment of its pathway.

1. serine palmitoyltransferase (MNXR188842)
   palmitoyl-CoA + L-serine + H+ → 3-dehydrosphinganine (C18) + CO2 + CoA  (cytosol)
   Genes: gp_EGW__ONE____ONE____FOUR____FIVE____SEVEN______FOUR____SIX______ONE__ or gp_EGV__NINE____NINE____NINE____NINE____FOUR______FOUR____SIX______ONE__ or gp_EGW__ZERO____FIVE____NINE____TWO____ZERO______FOUR____SIX______ONE__ or gp_EGW__ZERO____FIVE____NINE____TWO____ONE______FOUR____SIX______ONE__

2. 3-ketodihydrosphingosine reductase (MNXR94866)
   3-dehydrosphinganine (C18) + NADPH + H+ → sphinganine (C18) + NADP+  (cytosol)
   Genes: gp_EGV__NINE____EIGHT____SIX____SIX____TWO______FOUR____SIX______ONE__

3. sphinganine N-acyltransferase (MNXR122036)
   an acyl-CoA + sphinganine (C18) → a dihydroceramide (C18) + CoA + H+  (cytosol)
   Genes: gp_EGV__NINE____THREE____SIX____ZERO____SIX______FOUR____SIX______ONE__ or gp_EGW__ZERO____SIX____FIVE____FIVE____TWO______FOUR____SIX______ONE__ or gp_EGV__NINE____FIVE____SIX____THREE____SEVEN______FOUR____SIX______ONE__ or gp_EGW__ZERO____SIX____FIVE____FIVE____THREE______FOUR____SIX______ONE__ or gp_EGW__ZERO____THREE____THREE____NINE____FOUR______FOUR____SIX______ONE__ or gp_EGW__ZERO____NINE____EIGHT____SIX____NINE______FOUR____SIX______ONE__ or gp_EGV__NINE____SEVEN____FOUR____TWO____EIGHT______FOUR____SIX______ONE__ or gp_EGV__NINE____FOUR____EIGHT____ONE____FIVE______FOUR____SIX______ONE__

4. dihydroceramide 4-desaturase (MNXR120024)
   a dihydroceramide (C18) + oxygen + 2 a ferrocytochrome b5 + 2 H+ → a sphingosine ceramide + 2 a ferricytochrome b5 + 2 H2O  (cytosol)
   Genes: gp_EGW__ZERO____SEVEN____SIX____ZERO____SIX______FOUR____SIX______ONE__ or gp_EGW__ZERO____SEVEN____SIX____ZERO____FIVE______FOUR____SIX______ONE__ or gp_EGW__ONE____ZERO____SEVEN____EIGHT____THREE______FOUR____SIX______ONE__

Genes: gp_EGV__NINE____EIGHT____SIX____SIX____TWO______FOUR____SIX______ONE__, gp_EGW__ZERO____SEVEN____SIX____ZERO____SIX______FOUR____SIX______ONE__, gp_EGW__ZERO____SEVEN____SIX____ZERO____FIVE______FOUR____SIX______ONE__, gp_EGW__ONE____ZERO____SEVEN____EIGHT____THREE______FOUR____SIX______ONE__, gp_EGV__NINE____THREE____SIX____ZERO____SIX______FOUR____SIX______ONE__, gp_EGW__ZERO____SIX____FIVE____FIVE____TWO______FOUR____SIX______ONE__, gp_EGV__NINE____FIVE____SIX____THREE____SEVEN______FOUR____SIX______ONE__, gp_EGW__ZERO____SIX____FIVE____FIVE____THREE______FOUR____SIX______ONE__, gp_EGW__ZERO____THREE____THREE____NINE____FOUR______FOUR____SIX______ONE__, gp_EGW__ZERO____NINE____EIGHT____SIX____NINE______FOUR____SIX______ONE__, gp_EGV__NINE____SEVEN____FOUR____TWO____EIGHT______FOUR____SIX______ONE__, gp_EGV__NINE____FOUR____EIGHT____ONE____FIVE______FOUR____SIX______ONE__, gp_EGW__ONE____ONE____FOUR____FIVE____SEVEN______FOUR____SIX______ONE__, gp_EGV__NINE____NINE____NINE____NINE____FOUR______FOUR____SIX______ONE__, gp_EGW__ZERO____FIVE____NINE____TWO____ZERO______FOUR____SIX______ONE__, gp_EGW__ZERO____FIVE____NINE____TWO____ONE______FOUR____SIX______ONE__